XR_SR (itsamit/BovineGut): Ascorbate and aldarate metabolism
Organism: an organism or community that the file does not name
7 reactions and 10 genes.
The model file names no subsystems; reactions are grouped by the subsystem or pathway that their identifiers have in BiGG, VMH, KEGG or MetaCyc, so a group may be only a fragment of its pathway.

1. galactarate hydro lyase 5 dehydro 4 deoxy D glucarate forming, EC 4.2.1.42
   D-Mucic acid → 5-Dehydro-4-deoxy-D-glucarate + H2O  (c0sr)
   Genes: fig|6666666.1104745.peg.1727

2. rxn07493, EC 2.7.7.-, 2.7.7.69
   GDP-L-galactose + Phosphate + H+ ⇌ L-Galactose 1-phosphate + GDP  (c0sr)
   Genes: fig|6666666.1104745.peg.602

3. L-Galactono-1,4-lactone:oxygen 3-oxidoreductase, EC 1.3.3.12
   L-Galactono-1,4-lactone + O2 ⇌ L-Ascorbate + H2O2 + H+  (c0sr)
   Genes: fig|6666666.1104745.peg.2277

4. galactarate hydro lyase 5 dehydro 4 deoxy D glucarate forming, EC 4.2.1.42
   D-Mucic acid → 5-Dehydro-4-deoxy-D-glucarate + H2O  (c0pr)
   Genes: fig|6666666.670881.peg.173 or fig|6666666.670881.peg.1501 or fig|6666666.670881.peg.2656 or fig|6666666.670881.peg.1622

5. 5-Dehydro-4-deoxy-D-glucarate hydro-lyase (decarboxylating), EC 4.2.1.41
   H+ + 5-Dehydro-4-deoxy-D-glucarate → H2O + CO2 + 2,5-Dioxopentanoate  (c0pr)
   Genes: fig|6666666.670881.peg.442

6. rxn07493, EC 2.7.7.-, 2.7.7.69
   GDP-L-galactose + Phosphate + H+ ⇌ L-Galactose 1-phosphate + GDP  (c0pr)
   Genes: fig|6666666.670881.peg.1953

7. 2-Dehydro-3-deoxy-L-arabinonate hydro-lyase, EC 4.2.1.141, 4.2.1.43
   2-Dehydro-3-deoxy-L-pentonate → H2O + 2,5-Dioxopentanoate  (c0pr)
   Genes: fig|6666666.670881.peg.1449